AGORA2 Escherichia coli KTE47: Inositol phosphate metabolism
Organism: Escherichia coli KTE47
8 reactions and 8 genes.

1. 1-Phosphatidyl-1D-Myo-Inositol-3, 4-Bisphosphate 4-Phosphohydrolase, EC 3.1.3.66
   Water + 1-phosphatidyl-1D-myo-inositol 3,4-bisphosphate(5-) -> 1-phosphatidyl-1D-myo-inositol 3-phosphate(3-) + hydrogenphosphate  (cytosol)
   Genes: A1S3_RS22000

2. Inositol-1, 4, 5-Trisphosphate 3-Kinase
   ATP + 1D-myo-inositol 1,4,5-trisphosphate(6-) -> ADP + proton + 1D-myo-inositol 1,3,4,5-tetrakisphosphate(8-)  (cytosol)
   Genes: A1S3_RS16300 or WP_000570523.1

3. Myo-Inositol 1-Phosphatase, EC 3.1.3.25
   Water + 1D-myo-inositol 1-phosphate(2-) -> myo-inositol + hydrogenphosphate  (cytosol)
   Genes: A1S3_RS08250

4. Inositol-3, 4-Bisphosphate 4-Phosphatase, EC 3.1.3.66
   Water + 1D-myo-Inositol 3,4-bisphosphate -> 1D-myo-inositol 3-phosphate(2-) + hydrogenphosphate  (cytosol)
   Genes: A1S3_RS22000

5. Myo-Inositol 3-Phosphatase, EC 3.1.3.25
   Water + 1D-myo-inositol 3-phosphate(2-) -> myo-inositol + hydrogenphosphate  (cytosol)
   Genes: A1S3_RS08250

6. Myo-Inositol 4-Phosphatase, EC 3.1.3.25
   Water + 1D-myo-inositol 4-phosphate(2-) -> myo-inositol + hydrogenphosphate  (cytosol)
   Genes: A1S3_RS08250

7. myo-Inositol-hexakisphosphate 6-phosphohydrolase
   Water + myo-inositol hexakisphosphate(12-) <-> myo-inositol 1,3,4,5,6-pentakisphosphate(10-) + hydrogenphosphate  (cytosol)
   Genes: WP_001132964.1 or A1S3_RS21135

8. ATP:1-phosphatidyl-1D-myo-inositol-4-phosphate 5-phosphotransferase
   ATP + 1-phosphatidyl-1D-myo-inositol 4-phosphate(3-) <-> ADP + proton + phosphatidylinositol 4,5-bisphosphate  (cytosol)
   Genes: WP_000818618.1 or WP_000193393.1

Genes: A1S3_RS22000, A1S3_RS16300, WP_000570523.1, A1S3_RS08250, WP_001132964.1, A1S3_RS21135, WP_000818618.1, WP_000193393.1